MetaCyc:L-lysine biosynthesis VI in an organism or community that the file does not name
Subsystem of Model Exported from COBRA Toolbox (emilpaulitz/PCM), a genome-scale metabolic model of an organism or community that the file does not name. It holds 14 reactions and 9 genes.

reaction | equation | compartment | EC | gene rule | PMID
R00480_EXP_1: ATP:L-aspartate 4-phosphotransferase | Adenosine 5-triphosphate + Aspartate => Adenosine 5-diphosphate + Aspartyl-4-phosphate | chloroplast | 2.7.2.4 | ATShahdara_1G37920 | -
R02291_REV: L-Aspartate-4-semialdehyde:NADP+ oxidoreductase (phosphorylating) (reversible) | Nicotinamide adenine dinucleotide phosphate - reduced + H+, proton + Aspartyl-4-phosphate => Nicotinamide adenine dinucleotide phosphate + Orthophosphate + Aspartate 4-semialdehyde | chloroplast | 1.2.1.11 | - | -
DHDPS_h: Tetrahydrodipicolinate synthase | Pyruvate + Aspartate 4-semialdehyde => H2O, water + H+, proton + (2S,4S)-4-Hydroxy-2,3,4,5-tetrahydrodipicolinate | chloroplast | 4.3.3.7 | ATShahdara_2G43410 | -
DAPAT_h: DAP aminotransferase | H2O, water + Glutamate + H+, proton + 2,3,4,5-Tetrahydrodipicolinate => alpha-Ketoglutarate, 2-Oxoglutarate + Diaminopimelate | chloroplast | 2.6.1.83 | ATShahdara_4G40660 | -
R07613: LL-2,6-diaminoheptanedioate:2-oxoglutarate aminotransferase | alpha-Ketoglutarate, 2-Oxoglutarate + Diaminopimelate => H2O, water + Glutamate + H+, proton + 2,3,4,5-Tetrahydrodipicolinate | chloroplast | 2.6.1.83 | ATShahdara_4G40660 | -
R07613_REV: LL-2,6-diaminoheptanedioate:2-oxoglutarate aminotransferase (reversible) | H2O, water + Glutamate + H+, proton + 2,3,4,5-Tetrahydrodipicolinate => alpha-Ketoglutarate, 2-Oxoglutarate + Diaminopimelate | chloroplast | 2.6.1.83 | ATShahdara_4G40660 | -
R02735: LL-2,6-Diaminoheptanedioate 2-epimerase | Diaminopimelate => meso-Diaminopimelate | chloroplast | 5.1.1.7 | ATShahdara_3G49340 | -
DAPDC_h_EXP_1: DAP decarboxylase | H+, proton + meso-Diaminopimelate => CO2, carbon dioxide + Lysine | chloroplast | 4.1.1.20 | ATShahdara_3G19150 | -
DAPDC_h_EXP_2: DAP decarboxylase | H+, proton + meso-Diaminopimelate => CO2, carbon dioxide + Lysine | chloroplast | 4.1.1.20 | ATShahdara_5G20080 | -
R02735_REV: LL-2,6-Diaminoheptanedioate 2-epimerase (reversible) | meso-Diaminopimelate => Diaminopimelate | chloroplast | 5.1.1.7 | ATShahdara_3G49340 | -
R02291: L-Aspartate-4-semialdehyde:NADP+ oxidoreductase (phosphorylating) | Nicotinamide adenine dinucleotide phosphate + Orthophosphate + Aspartate 4-semialdehyde => Nicotinamide adenine dinucleotide phosphate - reduced + H+, proton + Aspartyl-4-phosphate | chloroplast | 1.2.1.11 | - | -
R00480_EXP_2: ATP:L-aspartate 4-phosphotransferase | Adenosine 5-triphosphate + Aspartate => Adenosine 5-diphosphate + Aspartyl-4-phosphate | chloroplast | 2.7.2.4 | ATShahdara_3G11090 | -
R00480_EXP_3: ATP:L-aspartate 4-phosphotransferase | Adenosine 5-triphosphate + Aspartate => Adenosine 5-diphosphate + Aspartyl-4-phosphate | chloroplast | 2.7.2.4 | ATShahdara_4G26820 | -
R00480_EXP_4: ATP:L-aspartate 4-phosphotransferase | Adenosine 5-triphosphate + Aspartate => Adenosine 5-diphosphate + Aspartyl-4-phosphate | chloroplast | 2.7.2.4 | ATShahdara_5G21120 | -